A KEGG organism pathway
Organism: Acidianus sp. HS-5 (Prokaryotes > Archaea > Thermoproteota > Acidianus)
Projected from a reference pathway through KEGG orthologs, so not all of it need apply to this organism.

[Reaction sequence 1]
(1) UMP <=> UDP. ATP + UMP <=> ADP + UDP (R00158, EC 2.7.4.22). Catalysed by uridylate kinase: HS5_28400.
(2) UDP <=> UTP. ATP + UDP <=> ADP + UTP (R00156, EC 2.7.4.6). Catalysed by nucleoside-diphosphate kinase: HS5_21260.
(3) UTP => CTP. ATP + UTP + Ammonia <=> ADP + Orthophosphate + CTP (R00571, EC 6.3.4.2). Catalysed by CTP synthase: pyrG (HS5_20000). Alternatively: ATP + UTP + L-Glutamine + H2O <=> ADP + Orthophosphate + CTP + L-Glutamate (R00573, EC 6.3.4.2). Catalysed by CTP synthase: pyrG.
(4) CTP <=> CDP. ATP + CDP <=> ADP + CTP (R00570, EC 2.7.4.6). Catalysed by nucleoside-diphosphate kinase: HS5_21260.

[Reaction sequence 2]
(1) IMP => N6-(1,2-Dicarboxyethyl)-AMP. GTP + IMP + L-Aspartate <=> GDP + Orthophosphate + N6-(1,2-Dicarboxyethyl)-AMP (R01135, EC 6.3.4.4). Catalysed by adenylosuccinate synthase: HS5_21400.
(2) N6-(1,2-Dicarboxyethyl)-AMP => AMP. N6-(1,2-Dicarboxyethyl)-AMP <=> Fumarate + AMP (R01083, EC 4.3.2.2). Catalysed by adenylosuccinate lyase: HS5_21370.
(3) AMP <=> ADP. ATP + AMP <=> 2 ADP (R00127, EC 2.7.4.3). Catalysed by adenylate kinase: HS5_22430; adenylate kinase: HS5_23490.
(4) ADP <=> ATP. ATP + NDP <=> ADP + Nucleoside triphosphate (R00331, EC 2.7.4.6). Catalysed by nucleoside-diphosphate kinase: HS5_21260.

[Reaction sequence 3]
(1) ADP => dADP. dADP + Thioredoxin disulfide + H2O <=> Thioredoxin + ADP (R02017, EC 1.17.4.1). Catalysed by ribonucleoside-diphosphate reductase alpha chain: HS5_27930.
(2) dADP <=> dATP. ATP + dADP <=> ADP + dATP (R01137, EC 2.7.4.6). Catalysed by nucleoside-diphosphate kinase: HS5_21260.
(3) New starting compound: GDP => dGDP. dGDP + Thioredoxin disulfide + H2O <=> GDP + Thioredoxin (R02019, EC 1.17.4.1). Catalysed by ribonucleoside-diphosphate reductase alpha chain: HS5_27930.
(4) dGDP <=> dGTP. ATP + dGDP <=> ADP + dGTP (R01857, EC 2.7.4.6). Catalysed by nucleoside-diphosphate kinase: HS5_21260.
(5) New starting compound: CDP => dCDP. dCDP + Thioredoxin disulfide + H2O <=> Thioredoxin + CDP (R02024, EC 1.17.4.1). Catalysed by ribonucleoside-diphosphate reductase alpha chain: HS5_27930.
(6) dCDP <=> dCTP. ATP + dCDP <=> ADP + dCTP (R02326, EC 2.7.4.6). Catalysed by nucleoside-diphosphate kinase: HS5_21260.
(7) New starting compound: UDP <=> dUDP. dUDP + Thioredoxin disulfide + H2O <=> Thioredoxin + UDP (R02018, EC 1.17.4.1). Catalysed by ribonucleoside-diphosphate reductase alpha chain: HS5_27930.
(8) dUDP <=> dUTP. ATP + dUDP <=> ADP + dUTP (R02331, EC 2.7.4.6). Catalysed by nucleoside-diphosphate kinase: HS5_21260.

[Reaction sequence 4 (genes listed for only part of it)]
(1) UDP <=> dUDP. Reaction R02018 (HS5_27930), as in step 7 of reaction sequence 3.
(2) dUDP <=> dUTP. Reaction R02331 (HS5_21260), as in step 8 of reaction sequence 3.
(3) dUTP => dUMP. Reaction R02100. No gene is listed for this step.
(4) dUMP => dTMP. 5,10-Methylenetetrahydrofolate + dUMP + NADPH + H+ <=> Tetrahydrofolate + dTMP + NADP+ (R06613, EC 2.1.1.148). Catalysed by thymidylate synthase (FAD): HS5_25950.
(5) dTMP => dTDP. ATP + dTMP <=> ADP + dTDP (R02094, EC 2.7.4.9). Catalysed by dTMP kinase: HS5_18180, HS5_18190, HS5_18970.
(6) dTDP <=> dTTP. ATP + dTDP <=> ADP + dTTP (R02093, EC 2.7.4.6). Catalysed by nucleoside-diphosphate kinase: HS5_21260.

[Reaction sequence 5 (genes listed for only part of it)]
(1) IMP => Xanthosine 5'-phosphate. Reaction R01130. No gene is listed for this step.
(2) Xanthosine 5'-phosphate => GMP. ATP + Xanthosine 5'-phosphate + Ammonia <=> AMP + Diphosphate + GMP (R01230, EC 6.3.5.2). Catalysed by GMP synthase (glutamine-hydrolysing): HS5_09120, HS5_24640. Alternatively: ATP + Xanthosine 5'-phosphate + L-Glutamine + H2O <=> AMP + Diphosphate + GMP + L-Glutamate (R01231, EC 6.3.5.2). Catalysed by GMP synthase (glutamine-hydrolysing): HS5_09120, HS5_24640.
(3) GMP <=> GDP. Reaction R00332. No gene is listed for this step.
(4) GDP <=> GTP. ATP + GDP <=> ADP + GTP (R00330, EC 2.7.4.6). Catalysed by nucleoside-diphosphate kinase: HS5_21260.

[Further reactions]
Cytosine => Uracil. Cytosine + H2O <=> Uracil + Ammonia (R00974, EC 3.5.4.1). Catalysed by cytosine/creatinine deaminase: HS5_17570, HS5_17730, HS5_17770.
Uracil => UMP. UMP + Diphosphate <=> Uracil + 5-Phospho-alpha-D-ribose 1-diphosphate (R00966, EC 2.4.2.9). Catalysed by uracil phosphoribosyltransferase: HS5_21280.
CMP <=> CDP. ATP + CMP <=> ADP + CDP (R00512, EC 2.7.4.25). Catalysed by CMP/dCMP kinase: HS5_22450.
Cytidine => Uridine. Cytidine + H2O <=> Uridine + Ammonia (R01878, EC 3.5.4.5). Catalysed by cytidine deaminase: HS5_21290.
dUMP => dUDP. ATP + dUMP <=> ADP + dUDP (R02098, EC 2.7.4.9). Catalysed by dTMP kinase: HS5_18180, HS5_18190, HS5_18970.
dCMP <=> dCDP. ATP + dCMP <=> ADP + dCDP (R01665, EC 2.7.4.25). Catalysed by CMP/dCMP kinase: HS5_22450.
Deoxycytidine => Deoxyuridine. Deoxycytidine + H2O <=> Deoxyuridine + Ammonia (R02485, EC 3.5.4.5). Catalysed by cytidine deaminase: HS5_21290.
dCTP => dUTP. dCTP + H2O <=> dUTP + Ammonia (R02325, EC 3.5.4.13). Catalysed by dCTP deaminase: HS5_09460, HS5_19880.
ATP => ADP. ATP + H2O <=> ADP + Orthophosphate (R00086, EC 3.6.1.15). Catalysed by nucleoside-triphosphatase: HS5_15450.
XTP => Xanthosine 5'-phosphate. XTP + H2O <=> Xanthosine 5'-phosphate + Diphosphate (R02720, EC 3.6.1.66). Catalysed by XTP/dITP diphosphohydrolase: HS5_20710.
dIDP <=> dITP. ATP + dIDP <=> ADP + dITP (R03530, EC 2.7.4.6). Catalysed by nucleoside-diphosphate kinase: HS5_21260.
dITP => 2'-Deoxyinosine 5'-phosphate. dITP + H2O <=> 2'-Deoxyinosine 5'-phosphate + Diphosphate (R03531, EC 3.6.1.66). Catalysed by XTP/dITP diphosphohydrolase: HS5_20710.
XTP => XDP. XTP + H2O <=> XDP + Orthophosphate (R12589, EC 3.6.1.73). Catalysed by inosine/xanthosine triphosphatase: HS5_12100, HS5_27270.
ITP => IDP. ITP + H2O <=> IDP + Orthophosphate (R00719, EC 3.6.1.73). Catalysed by inosine/xanthosine triphosphatase: HS5_12100, HS5_27270.
IDP <=> ITP. ATP + IDP <=> ADP + ITP (R00722, EC 2.7.4.6). Catalysed by nucleoside-diphosphate kinase: HS5_21260.
dAMP <=> dADP. ATP + dAMP <=> ADP + dADP (R01547, EC 2.7.4.3). Catalysed by adenylate kinase: HS5_22430; adenylate kinase: HS5_23490.

Name of this pathway: Nucleotide metabolism - Acidianus sp. HS-5
KEGG pathway acih01232
Class: Pathway map

[Modules complete in this genome]
Adenine ribonucleotide biosynthesis, IMP => ADP,ATP (M00049)
Pyrimidine ribonucleotide biosynthesis, UMP => UDP/UTP,CDP/CTP (M00052)
